nicotine degradation I (pyridine pathway) in an organism or community that the file does not name
Subsystem of GCA_000026225.1 (dienerlab/2026_strain_course), a genome-scale metabolic model of an organism or community that the file does not name. It holds 6 reactions and 8 genes.

reaction | equation | compartment | EC | gene rule | PMID
rxn00200_c0: 2-Oxoglutaramate amidohydrolase | H2O + 2-Oxoglutaramate => NH3 + 2-Oxoglutarate | cytosol | 3.5.1.3, 3.5.1.111 | CU928158_2_228 | -
rxn00657_c0: beta-alanine:2-oxoglutarate aminotransferase | 2-Oxoglutarate + beta-Alanine <=> L-Glutamate + 3-Oxopropanoate | cytosol | 2.6.1.19 | CU928158_2_381 | -
rxn01204_c0: 4-Aminobutanoate:2-oxoglutarate aminotransferase | 2-Oxoglutarate + GABA <=> L-Glutamate + 4-Oxobutanoate | cytosol | 2.6.1.19 | CU928158_2_381 | -
rxn00509_c0: Succinate-semialdehyde:NADP+ oxidoreductase | H2O + NADP + 4-Oxobutanoate => 2 H+ + NADPH + Succinate | cytosol | 1.2.1.79 | CU928158_2_1428 or CU928158_2_1459 or CU928158_2_1518 or CU928158_2_2914 or CU928158_2_3404 or CU928158_2_382 | -
rxn00254_c0: 2-Oxosuccinamate amidohydrolase | H2O + 2-Oxosuccinamate => NH3 + Oxaloacetate | cytosol | 3.5.1.3, 3.5.1.111 | CU928158_2_228 | -
rxn06489_c0: Monoamide of a dicarboxylic acid amidohydrolase | H2O + Monoamide of a dicarboxylic acid <=> NH3 + Dicarboxylate | cytosol | 3.5.1.3, 3.5.1.111 | CU928158_2_228 | -

Genes: CU928158_2_228, CU928158_2_1428, CU928158_2_1459, CU928158_2_1518, CU928158_2_2914, CU928158_2_3404, CU928158_2_382, CU928158_2_381